KBase model GCF_000307165.1: Fatty acid elongation
Organism: Amphibacillus xylanus NBRC 15112
6 reactions and 1 gene.
The model file names no subsystems; reactions are grouped by the subsystem or pathway that their identifiers have in BiGG, VMH, KEGG or MetaCyc, so a group may be only a fragment of its pathway.

- Acetyl-CoA + Hexanoyl-CoA ⇌ CoA + 3-Oxooctanoyl-CoA in the cytosol. Hexanoyl-CoA:acetyl-CoA C-acyltransferase (EC 2.3.1.16), encoded by AXY_RS06760.
- Acetyl-CoA + Octanoyl-CoA ⇌ CoA + 3-Oxodecanoyl-CoA in the cytosol. Octanoyl-CoA:acetyl-CoA C-acyltransferase (EC 2.3.1.16), encoded by AXY_RS06760.
- Acetyl-CoA + Myristoyl-CoA ⇌ CoA + 3-Oxopalmitoyl-CoA in the cytosol. myristoyl-CoA:acetylCoA C-myristoyltransferase (EC 2.3.1.155, 2.3.1.16), encoded by AXY_RS06760.
- Acetyl-CoA + Decanoyl-CoA ⇌ CoA + 3-Oxododecanoyl-CoA in the cytosol. Decanoyl-CoA:acetyl-CoA C-acyltransferase (EC 2.3.1.16), encoded by AXY_RS06760.
- Acetyl-CoA + Butyryl-CoA ⇌ CoA + 3-Oxohexanoyl-CoA in the cytosol. butanoyl-CoA:acetyl-CoA C-butanoyltransferase (EC 2.3.1.16, 2.3.1.9), encoded by AXY_RS06760 or AXY_RS06760.
- Acetyl-CoA + Lauroyl-CoA ⇌ CoA + 3-Oxotetradecanoyl-CoA in the cytosol. Lauroyl-CoA:acetyl-CoA C-acyltransferase (EC 2.3.1.16), encoded by AXY_RS06760.